Benzoate degradation in Burkholderia ambifaria (strain ATCC BAA-244 / AMMD)
Subsystem of Path2Models BMID000000141791, a genome-scale metabolic model of Burkholderia ambifaria (strain ATCC BAA-244 / AMMD). It holds 29 reactions and 96 genes.
The model assigns no subsystems; reactions are grouped by the KEGG pathway of their KEGG reaction, so a group may be only a fragment of its pathway. Arrows are two-way because the pipeline did not curate directions.

1. (S)-3-Hydroxybutanoyl-CoA hydro-lyase (MNXR1863_i), EC 4.2.1.-, 4.2.1.116, 4.2.1.17, 4.2.1.55
   H2O + crotonoyl-CoA(4-) <=> (S)-3-hydroxybutanoyl-CoA(4-)  (intracellular)
   Genes: Bamb_0449 or Bamb_2960 or MetaCyc_GH48_6591_MONOMER or MetaCyc_GH48_6594_MONOMER or MetaCyc_GH48_3560_MONOMER or MetaCyc_GH48_4029_MONOMER or MetaCyc_GH48_4451_MONOMER
   KEGG R03026

2. (S)-3-Hydroxybutanoyl-CoA:NADP+ oxidoreductase (MNXR5688_i), EC 1.1.1.157, 1.1.1.35
   H(+) + acetoacetyl-CoA(4-) + NADPH <=> (S)-3-hydroxybutanoyl-CoA(4-) + NADP(+)  (intracellular)
   Genes: Bamb_3960 or Bamb_4458 or Bamb_5363 or Bamb_5770 or Bamb_1894 or Bamb_2772 or Bamb_2934
   KEGG R01976

3. 4-hydroxybenzoate,NADPH:oxygen oxidoreductase (3-hydroxylating) (MNXR230_i), EC 1.14.13.2, 1.14.13.33
   H2O + 3,4-dihydroxybenzoate + NADP(+) <=> H(+) + 4-hydroxybenzoate + dioxygen + NADPH  (intracellular)
   Genes: Bamb_5016 or MetaCyc_GH48_5093_MONOMER
   KEGG R01298

4. 4-hydroxybenzoate,NADH:oxygen oxidoreductase (3-hydroxylating) (MNXR14769_i), EC 1.14.13.33
   H2O + 3,4-dihydroxybenzoate + NAD(+) <=> H(+) + NADH(2-) + 4-hydroxybenzoate + dioxygen  (intracellular)
   Genes: Bamb_5016
   KEGG R01296

5. 4-Hydroxybenzoyl-CoA hydrolase (MNXR232_i), EC 3.1.2.23
   H2O + 4-hydroxybenzoyl-CoA(4-) <=> H(+) + CoA + 4-hydroxybenzoate  (intracellular)
   Genes: MetaCyc_GH48_703_MONOMER
   KEGG R01301

6. benzene,NADH:oxygene 1,2-oxidoreductase (MNXR7517_i), EC 1.14.12.3
   H(+) + NADH(2-) + benzene + dioxygen <=> cis-1,2-dihydrobenzene-1,2-diol + NAD(+)  (intracellular)
   Genes: Bamb_2733 or Bamb_2734 or Bamb_4093 or Bamb_4105 or Bamb_5504 or Bamb_5505
   KEGG R03543

7. 3-oxoadipate:NAD+ oxidoreductase (MNXR15218_i), EC 1.3.1.32
   H(+) + NADH(2-) + maleylacetate <=> 3-oxoadipate + NAD(+)  (intracellular)
   Genes: Bamb_3335
   KEGG R02988

8. 3-oxoadipate:NADP+ oxidoreductase (MNXR7242_i), EC 1.3.1.32
   H(+) + maleylacetate + NADPH <=> NADP(+) + 3-oxoadipate  (intracellular)
   Genes: Bamb_3335 or MetaCyc_GH48_5291_MONOMER
   KEGG R02989

9. 4-carboxymethylbut-3-en-4-olide enol-lactonohydrolase (MNXR4008_i), EC 3.1.1.24
   H2O + 5-oxo-4,5-dihydro-2-furylacetate <=> H(+) + 3-oxoadipate  (intracellular)
   Genes: Bamb_5020 or MetaCyc_GH48_5097_MONOMER
   KEGG R02991

10. Succinyl-CoA:3-oxoadipate CoA-transferase (MNXR184_i), EC 2.8.3.6
   3-oxoadipate + succinyl-CoA(5-) <=> 3-oxoadipyl-CoA(5-) + succinate(2-)  (intracellular)
   Genes: Bamb_5017 or Bamb_5018
   KEGG R02990

11. Succinyl-CoA:acetyl-CoA C-acyltransferase (MNXR209_i), EC 2.3.1.-, 2.3.1.16, 2.3.1.174
   CoA + 3-oxoadipyl-CoA(5-) <=> acetyl-CoA(4-) + succinyl-CoA(5-)  (intracellular)
   Genes: Bamb_2771
   KEGG R00829

12. Acetyl-CoA:acetyl-CoA C-acetyltransferase (MNXR341_i), EC 2.3.1.16, 2.3.1.9
   CoA + acetoacetyl-CoA(4-) <=> 2 acetyl-CoA(4-)  (intracellular)
   Genes: Bamb_0447 or Bamb_1728 or Bamb_1892 or Bamb_2824 or Bamb_4717 or Bamb_5771 or Bamb_5969
   KEGG R00238

13. acetaldehyde:NAD+ oxidoreductase (CoA-acetylating) (MNXR353_i), EC 1.2.1.10
   H(+) + NADH(2-) + acetyl-CoA(4-) <=> CoA + acetaldehyde + NAD(+)  (intracellular)
   Genes: MetaCyc_GH48_3619_MONOMER or MetaCyc_GH48_4359_MONOMER or MetaCyc_GH48_4394_MONOMER or MetaCyc_GH48_4702_MONOMER or MetaCyc_GH48_4733_MONOMER or MetaCyc_GH48_4756_MONOMER or MetaCyc_GH48_4992_MONOMER or MetaCyc_GH48_5075_MONOMER or MetaCyc_GH48_5317_MONOMER or MetaCyc_GH48_5588_MONOMER or MetaCyc_GH48_2697_MONOMER or MetaCyc_GH48_3185_MONOMER or MetaCyc_GH48_3262_MONOMER
   KEGG R00228

14. 4-hydroxy-2-oxopentanoate pyruvate-lyase (acetaldehyde-forming) (MNXR2997_i), EC 4.1.3.39
   pyruvate + acetaldehyde <=> 4-hydroxy-2-oxopentanoate  (intracellular)
   Genes: MetaCyc_GH48_3730_MONOMER
   KEGG R00750

15. R02601 (MNXR3976_i), EC 4.2.1.-, 4.2.1.80
   H2O + 2-Hydroxy-2,4-pentadienoate <=> 4-hydroxy-2-oxopentanoate  (intracellular)
   Genes: MetaCyc_GH48_5793_MONOMER
   KEGG R02601

16. (1R,6S)-1,6-dihydroxycyclohexa-2,4-diene-1-carboxylate:NAD+ oxidoreductase (decarboxylating) (MNXR989_i), EC 1.3.1.25
   NADH(2-) + CO(2) + catechol <=> (1R,6S)-1,6-dihydroxycyclohexa-2,4-diene-1-carboxylate + NAD(+)  (intracellular)
   Genes: Bamb_6581 or MetaCyc_GH48_6664_MONOMER
   KEGG R00813

17. R05621 (MNXR986_i), EC 1.14.12.10
   H(+) + NADH(2-) + benzoate + dioxygen <=> (1R,6S)-1,6-dihydroxycyclohexa-2,4-diene-1-carboxylate + NAD(+)  (intracellular)
   Genes: Bamb_6582 or Bamb_6583 or Bamb_6584
   KEGG R05621

18. R05622 (MNXR16233_i), EC 1.14.12.10
   H(+) + benzoate + dioxygen + NADPH <=> (1R,6S)-1,6-dihydroxycyclohexa-2,4-diene-1-carboxylate + NADP(+)  (intracellular)
   Genes: Bamb_6582 or Bamb_6583 or Bamb_6584
   KEGG R05622

19. 2-Hydroxymuconate semialdehyde:NAD+ 6-oxidoreductase (MNXR55632_i), EC 1.2.1.-, 1.2.1.32, 1.2.1.85
   2-Hydroxymuconate semialdehyde + H2O + NAD(+) <=> H(+) + NADH(2-) + (3E)-2-oxohex-3-enedioate  (intracellular)
   Genes: MetaCyc_GH48_3726_MONOMER
   KEGG R02762

20. R03966 (MNXR59574_i), EC 5.3.2.-, 5.3.2.6
   (3E)-2-oxohex-3-enedioate <=> (3E)-2-oxohex-3-enedioate  (intracellular)
   Genes: Bamb_3223 or Bamb_4075 or MetaCyc_GH48_3292_MONOMER or MetaCyc_GH48_4146_MONOMER or MetaCyc_GH48_5430_MONOMER
   KEGG R03966

21. 4-Oxalocrotonate carboxy-lyase (MNXR59375_i), EC 4.1.1.77
   H(+) + (3E)-2-oxohex-3-enedioate <=> CO(2) + 2-Hydroxy-2,4-pentadienoate  (intracellular)
   Genes: MetaCyc_GH48_3729_MONOMER
   KEGG R02602

22. 4-Carboxymuconolactone carboxy-lyase (MNXR228_i), EC 4.1.1.44
   H(+) + 2-(carboxylatomethyl)-5-oxo-2,5-dihydro-2-furoate(2-) <=> CO(2) + 5-oxo-4,5-dihydro-2-furylacetate  (intracellular)
   Genes: Bamb_1781 or Bamb_3497 or Bamb_4316 or Bamb_5021 or Bamb_5410 or MetaCyc_GH48_6302_MONOMER or MetaCyc_GH48_3568_MONOMER or MetaCyc_GH48_4387_MONOMER or MetaCyc_GH48_5098_MONOMER or MetaCyc_GH48_5487_MONOMER or MetaCyc_GH48_1826_MONOMER or MetaCyc_GH48_1977_MONOMER
   KEGG R03470

23. 5-oxo-2,5-dihydrofuran-2-acetate delta3-delat2-isomerase (MNXR3657_i), EC 5.3.3.4
   5-oxo-2,5-dihydro-2-furylacetate <=> 5-oxo-4,5-dihydro-2-furylacetate  (intracellular)
   Genes: Bamb_5497 or Bamb_6586 or MetaCyc_GH48_6669_MONOMER or MetaCyc_GH48_5575_MONOMER
   KEGG R04260, R06990

24. 2-aminobenzenesulfonate, NADH:oxygen oxidoreductase (2,3-hydroxylating, ammonia-forming) (MNXR9716_i), EC 1.14.12.14
   2 H(+) + NADH(2-) + 2-aminobenzenesulfonate + dioxygen <=> NH4(+) + 2,3-dihydroxybenzenesulfonate + NAD(+)  (intracellular)
   KEGG R05156

25. Benzene-1,2,4-triol:oxygen 1,2-oxidoreductase (decyclizing) (MNXR7543_i), EC 1.13.11.37
   2 H(+) + maleylacetate <=> dioxygen + benzene-1,2,4-triol  (intracellular)
   Genes: Bamb_3333
   KEGG R03891, R04061

26. Protocatechuate:oxygen 3,4-oxidoreductase (decyclizing) (MNXR4119_i), EC 1.13.11.3
   2 H(+) + 3-carboxy-cis,cis-muconate(3-) <=> 3,4-dihydroxybenzoate + dioxygen  (intracellular)
   Genes: Bamb_3578 or Bamb_3579 or MetaCyc_GH48_3650_MONOMER or MetaCyc_GH48_3649_MONOMER
   KEGG R01631

27. Catechol:oxygen 1,2-oxidoreductase(decyclizing) (MNXR1048_i), EC 1.13.11.1
   2 H(+) + cis,cis-muconate <=> catechol + dioxygen  (intracellular)
   Genes: Bamb_5216 or Bamb_5498 or Bamb_6585 or MetaCyc_GH48_5576_MONOMER or MetaCyc_GH48_6668_MONOMER or MetaCyc_GH48_3403_MONOMER
   KEGG R00817

28. 2-Carboxy-2,5-dihydro-5-oxofuran-2-acetate lyase (decyclizing) (MNXR3655_i), EC 5.5.1.2
   H(+) + 3-carboxy-cis,cis-muconate(3-) <=> 2-(carboxylatomethyl)-5-oxo-2,5-dihydro-2-furoate(2-)  (intracellular)
   Genes: Bamb_5019 or MetaCyc_GH48_5096_MONOMER
   KEGG R03307

29. 2,5-Dihydro-5-oxofuran-2-acetate lyase (decyclizing) (MNXR3656_i), EC 5.5.1.1
   H(+) + cis,cis-muconate <=> 5-oxo-2,5-dihydro-2-furylacetate  (intracellular)
   Genes: Bamb_5499 or Bamb_6587 or MetaCyc_GH48_5577_MONOMER
   KEGG R03959, R06989

Genes: Bamb_0449, Bamb_2960, MetaCyc_GH48_6591_MONOMER, MetaCyc_GH48_6594_MONOMER, MetaCyc_GH48_3560_MONOMER, MetaCyc_GH48_4029_MONOMER, MetaCyc_GH48_4451_MONOMER, Bamb_0447, Bamb_1728, Bamb_1892, Bamb_2824, Bamb_4717, Bamb_5771, Bamb_5969, Bamb_2733, Bamb_2734, Bamb_4093, Bamb_4105, Bamb_5504, Bamb_5505, Bamb_3333, Bamb_5016, MetaCyc_GH48_5093_MONOMER, Bamb_3578, Bamb_3579, MetaCyc_GH48_3650_MONOMER, MetaCyc_GH48_3649_MONOMER, Bamb_3335, MetaCyc_GH48_5291_MONOMER, Bamb_5019, MetaCyc_GH48_5096_MONOMER, Bamb_1781, Bamb_3497, Bamb_4316, Bamb_5021, Bamb_5410, MetaCyc_GH48_6302_MONOMER, MetaCyc_GH48_3568_MONOMER, MetaCyc_GH48_4387_MONOMER, MetaCyc_GH48_5098_MONOMER, MetaCyc_GH48_5487_MONOMER, MetaCyc_GH48_1826_MONOMER, MetaCyc_GH48_1977_MONOMER, Bamb_3960, Bamb_4458, Bamb_5363, Bamb_5770, Bamb_1894, Bamb_2772, Bamb_2934, Bamb_6581, MetaCyc_GH48_6664_MONOMER, Bamb_2771, Bamb_5020, MetaCyc_GH48_5097_MONOMER, Bamb_5497, Bamb_6586, MetaCyc_GH48_6669_MONOMER, MetaCyc_GH48_5575_MONOMER, Bamb_5499, Bamb_6587, MetaCyc_GH48_5577_MONOMER, Bamb_5216, Bamb_5498, Bamb_6585, MetaCyc_GH48_5576_MONOMER, MetaCyc_GH48_6668_MONOMER, MetaCyc_GH48_3403_MONOMER, Bamb_6582, Bamb_6583, Bamb_6584, Bamb_5017, Bamb_5018, Bamb_3223, Bamb_4075, MetaCyc_GH48_3292_MONOMER, MetaCyc_GH48_4146_MONOMER, MetaCyc_GH48_5430_MONOMER, MetaCyc_GH48_703_MONOMER, MetaCyc_GH48_3726_MONOMER, MetaCyc_GH48_3619_MONOMER, MetaCyc_GH48_4359_MONOMER, MetaCyc_GH48_4394_MONOMER, MetaCyc_GH48_4702_MONOMER, MetaCyc_GH48_4733_MONOMER, MetaCyc_GH48_4756_MONOMER, MetaCyc_GH48_4992_MONOMER, MetaCyc_GH48_5075_MONOMER, MetaCyc_GH48_5317_MONOMER, MetaCyc_GH48_5588_MONOMER, MetaCyc_GH48_2697_MONOMER, MetaCyc_GH48_3185_MONOMER, MetaCyc_GH48_3262_MONOMER, MetaCyc_GH48_3729_MONOMER, MetaCyc_GH48_5793_MONOMER, MetaCyc_GH48_3730_MONOMER